One subsystem of 1338035.3 (emmamglass/PATHGENN), a genome-scale metabolic model of Campylobacter jejuni 32488: 11 reactions and 13 genes.
The model file names no subsystems; reactions are grouped by the subsystem or pathway that their identifiers have in BiGG, VMH, KEGG or MetaCyc, so a group may be only a fragment of its pathway.
Gene identifiers with a prefix, such as cji:CJSA_0991, appear to be sequence matches in KEGG and can belong to other species.

1. N-Succinyl-LL-2,6-diaminoheptanedioate amidohydrolase, EC 3.5.1.18
   N-Succinyl-L-2,6-diaminopimelate + H2O ⇌ LL-2,6-Diaminopimelate + Succinate  (cytosol)
   Genes: cji:CJSA_0991

2. DAPE, EC 5.1.1.7
   LL-2,6-Diaminopimelate ⇌ meso-2,6-Diaminopimelate  (cytosol)
   Genes: cje:Cj1531

3. DAP-decarboxylase, EC 4.1.1.20
   meso-2,6-Diaminopimelate + H+ → CO2 + L-Lysine  (cytosol)
   Genes: cjz:M635_05870

4. N6-(L-1,3-Dicarboxypropyl)-L-Lysine:Nad+ Oxidoreductase (L-Lysine-Forming), EC 1.5.1.7
   Saccharopine + H2O + NAD ⇌ L-Lysine + NADH + 2-Oxoglutarate + H+  (cytosol)
   Genes: cjz:M635_05190

5. N-Succinyl-L-2,6-Diaminoheptanedioate:2-Oxoglutarate Amino-Transferase, EC 2.6.1.17
   N-Succinyl-L-2,6-diaminopimelate + 2-Oxoglutarate ⇌ N-Succinyl-L-2-amino-6-oxopimelate + L-Glutamate  (cytosol)
   Genes: cjej:N564_00212

6. Succinyl-Coa:2,3,4,5-Tetrahydropyridine-2,6-Dicarboxylate N-Succinyltransferase, EC 2.3.1.117
   Succinyl-CoA + tetrahydrodipicolinate + H2O ⇌ N-Succinyl-L-2-amino-6-oxopimelate + CoA  (cytosol)
   Genes: roc:HF520_15045 or cje:Cj1605c

7. Ll-Dap Aminotransferase, EC 2.6.1.83
   2-Oxoglutarate + LL-2,6-Diaminopimelate → H2O + L-Glutamate + H+ + tetrahydrodipicolinate  (cytosol)
   Genes: tid:Thein_0755

8. (S)-2,3,4,5-tetrahydropyridine-2,6-dicarboxylate:NAD(P)+ oxidoreductase, EC 1.3.1.26
   NAD + tetrahydrodipicolinate ⇌ Dihydrodipicolinate + NADH + H+  (cytosol)
   Genes: cje:Cj0197c

9. (S)-2,3,4,5-tetrahydropyridine-2,6-dicarboxylate:NAD(P)+ oxidoreductase, EC 1.3.1.26
   NADP + tetrahydrodipicolinate ⇌ NADPH + H+ + Dihydrodipicolinate  (cytosol)
   Genes: cje:Cj0197c

10. Udp-N-Acetylmuramoyl-L-Alanyl-D-Glutamate:(L)-Meso-2,6-Diaminoheptanedioate Gamma-Ligase (Adp-Forming), EC 6.3.2.13
   ATP + meso-2,6-Diaminopimelate + UDP-N-acetylmuramoyl-L-alanyl-D-glutamate → UDP-N-acetylmuramoyl-L-alanyl-D-gamma-glutamyl-meso-2-6-diaminopimelate + ADP + Phosphate + H+  (cytosol)
   Genes: cje:Cj1641

11. UDP-N-acetylmuramoyl-L-alanyl-D-glutamyl-meso-2,6-diaminopimeloyl-D-alanyl-D-alanine synthetase, EC 6.3.2.10, 6.3.2.15
   Ala-Ala + UDP-N-acetylmuramoyl-L-alanyl-D-gamma-glutamyl-meso-2-6-diaminopimelate + ATP ⇌ UDP-N-acetylmuramoyl-L-alanyl-D-glutamyl-6-carboxy-L-lysyl-D-alanyl- D-alanine + ADP + Phosphate + H+  (cytosol)
   Genes: hmo:HM1_1592 or kim:G3T16_04170 or cje:Cj0795c

Genes: cjej:N564_00212, roc:HF520_15045, cje:Cj1605c, hmo:HM1_1592, kim:G3T16_04170, cje:Cj0795c, cji:CJSA_0991, cjz:M635_05190, cjz:M635_05870, cje:Cj1531, cje:Cj0197c, cje:Cj1641, tid:Thein_0755

Subsystem: Lysine biosynthesis